# Cardiolipin Biosynthesis CL(i-12:0/a-13:0/i-22:0/i-19:0)[rac] (SMP0589418)

Organism: Rattus norvegicus
Category: Metabolite Pathway / Metabolic
Propagated by homology from SMP0357420

## Summary
Cardiolipin (CL) is an important component of the inner mitochondrial membrane where it constitutes about 20% of the total lipid composition. It is essential for the optimal function of numerous enzymes that are involved in mitochondrial energy metabolism (Wikipedia). Cardiolipin biosynthesis occurs mainly in the mitochondria, but there also exists an alternative synthesis route for CDP-diacylglycerol that takes place in the endoplasmic reticulum. This second route may supplement this pathway. All membrane-localized enzymes are coloured dark green in the image. First, dihydroxyacetone phosphate (or glycerone phosphate) from glycolysis is used by the cytosolic enzyme glycerol-3-phosphate dehydrogenase [NAD(+)] to synthesize sn-glycerol 3-phosphate. Second, the mitochondrial outer membrane enzyme glycerol-3-phosphate acyltransferase esterifies an acyl-group to the sn-1 position of sn-glycerol 3-phosphate to form 1-acyl-sn-glycerol 3-phosphate (lysophosphatidic acid or LPA). Third, the enzyme 1-acyl-sn-glycerol-3-phosphate acyltransferase converts LPA into phosphatidic acid (PA or 1,2-diacyl-sn-glycerol 3-phosphate) by esterifying an acyl-group to the sn-2 position of the glycerol backbone. PA is then transferred to the inner mitochondrial membrane to continue cardiolipin synthesis. Fourth, magnesium-dependent phosphatidate cytidylyltransferase catalyzes the conversion of PA into CDP-diacylglycerol. Fifth, CDP-diacylglycerol--glycerol-3-phosphate 3-phosphatidyltransferase synthesizes phosphatidylglycerophosphate (PGP). Sixth, phosphatidylglycerophosphatase and protein-tyrosine phosphatase dephosphorylates PGP to form phosphatidylglycerol (PG). Last, cardiolipin synthase catalyzes the synthesis of cardiolipin by transferring a phosphatidyl group from a second CDP-diacylglycerol to PG. It requires a divalent metal cation cofactor.

## References
PMID 15057822, PMID 22673903, PMID 15489334, PMID 15632090